ubiquinol-9 biosynthesis (prokaryotic) in an organism or community that the file does not name
Subsystem of bin_027 (David-Lee86/min-com-choc), a genome-scale metabolic model of an organism or community that the file does not name. It holds 8 reactions and 3 genes.

1. solanesyl-diphosphate:4-hydroxybenzoate nonaprenyltransferase
   all-trans-nonaprenyl diphosphate + 4-Hydroxybenzoate -> 4-hydroxy-3-nonaprenylbenzoate + diphosphate  (cytosol)

2. Phenylacrylic acid decarboxylase
   4-hydroxy-3-nonaprenylbenzoate + H+ -> 2-nonaprenylphenol + CO2  (cytosol)

3. RXN-9239
   2-nonaprenylphenol + dioxygen + NADPH + H+ -> 3-(all-trans-nonaprenyl)benzene-1,2-diol + H2O + NADP+  (cytosol)

4. RXN-9240
   S-adenosyl-L-methionine + 3-(all-trans-nonaprenyl)benzene-1,2-diol -> H+ + 2-methoxy-6-(all-trans-nonaprenyl)phenol + S-adenosyl-L-homocysteine  (cytosol)
   Genes: (bin_027_contig18_20037_20762_+) or (bin_027_contig20_261143_261922_-)

5. RXN-9241
   2-methoxy-6-(all-trans-nonaprenyl)phenol + dioxygen + NADPH + H+ -> 2-methoxy-6-all trans-nonaprenyl-1,4-benzoquinol + H2O + NADP+  (cytosol)

6. RXN-9242
   S-adenosyl-L-methionine + 2-methoxy-6-all trans-nonaprenyl-1,4-benzoquinol -> H+ + 6-methoxy-3-methyl-2-all-trans-nonaprenyl-1,4-benzoquinol + S-adenosyl-L-homocysteine  (cytosol)

7. 3-demethoxyubiquinol 3-hydroxylase
   6-methoxy-3-methyl-2-all-trans-nonaprenyl-1,4-benzoquinol + dioxygen + a reduced two electron carrier -> 3-demethylubiquinol-9 + H2O + an oxidized electron carrier  (cytosol)
   Genes: bin_027_contig26_96753_97904_+

8. 2-octaprenyl-3-methyl-5-hydroxy-6-methoxy-1,4-benzoquinone methyltransferase
   S-adenosyl-L-methionine + 3-demethylubiquinol-9 -> H+ + ubiquinol-9 + S-adenosyl-L-homocysteine  (cytosol)
   Genes: (bin_027_contig18_20037_20762_+) or (bin_027_contig20_261143_261922_-)

Genes: bin_027_contig26_96753_97904_+, bin_027_contig18_20037_20762_+, bin_027_contig20_261143_261922_-